267747.3 (emmamglass/PATHGENN): Alanine, aspartate and glutamate metabolism
Organism: Cutibacterium acnes KPA171202
15 reactions and 21 genes.
The model file names no subsystems; reactions are grouped by the subsystem or pathway that their identifiers have in BiGG, VMH, KEGG or MetaCyc, so a group may be only a fragment of its pathway.
The model names genes by KEGG entries, such as oan:Oant_0630. These are probably homologs, not this organism's own genes.

1. ASNN (rxn30618_c), EC 3.5.1.1, 3.5.1.38
   L-Asparagine + H2O → L-Aspartate + NH3  (cytosol)
   Genes: oan:Oant_0630 or pac:PPA0367

2. L-Aspartate ammonia-lyase (rxn00347_c), EC 3.5.1.38, 4.3.1.1
   L-Aspartate ⇌ NH3 + Fumarate  (cytosol)
   Genes: pac:PPA0094

3. 2-(Nomega-L-arginino)succinate arginine-lyase (fumarate-forming) (rxn27716_c), EC 4.3.2.1
   L-Argininosuccinate ⇌ L-Arginine + Fumarate  (cytosol)
   Genes: pac:PPA1346 or bpsm:BBQ_1439

4. ARGSS (rxn27717_c), EC 6.3.4.5
   ATP + L-Aspartate + Citrulline → PPi + AMP + 2 H+ + L-Argininosuccinate  (cytosol)
   Genes: pak:HMPREF0675_5270

5. (S)-1-Pyrroline-5-Carboxylate:Nadp+ Oxidoreductase (rxn33563_c), EC 1.5.1.12
   1-Pyrroline-5-carboxylate + 2 H2O + NADP ⇌ NADPH + L-Glutamate + H+  (cytosol)
   Genes: pac:PPA0620 or brn:D1F64_02990

6. Glutamate Dehydrogenase 2 (rxn27887_c), EC 1.4.1.3, 1.4.1.4
   H2O + NADP + L-Glutamate ⇌ NH3 + 2-Oxoglutarate + NADPH + H+  (cytosol)
   Genes: pac:PPA1513 or pac:PPA1134 or pac:PPA1135 or dori:FH5T_11755

7. L-Glutamate:NAD+ oxidoreductase (deaminating) (rxn19827_c), EC 1.4.1.2, 1.4.1.3, 1.4.1.4
   H2O + NAD + L-Glutamate ⇌ NADH + NH3 + 2-Oxoglutarate + H+  (cytosol)
   Genes: pac:PPA1329

8. GOGAT (rxn27889_c), EC 1.4.1.13
   NADP + 2 L-Glutamate ⇌ NADPH + 2-Oxoglutarate + L-Glutamine + H+  (cytosol)
   Genes: pac:PPA1134 or pac:PPA1135 or dori:FH5T_11755

9. Glucosamine--Fructose-6-Phosphate Aminotransferase (Isomerizing) (rxn32371_c), EC 2.6.1.16
   L-Glutamine + D-fructose-6-phosphate ⇌ L-Glutamate + D-Glucosamine phosphate  (cytosol)
   Genes: pac:PPA1794

10. 1-Pyrroline-5-Carboxylate Dehydrogenase (rxn32901_c), EC 1.5.1.12
   2 H2O + NAD + 1-Pyrroline-5-carboxylate ⇌ NADH + L-Glutamate + H+  (cytosol)
   Genes: pac:PPA0620 or brn:D1F64_02990

11. Glutamate-Ammonia Ligase (rxn19836_c), EC 6.3.1.2
   ATP + NH3 + L-Glutamate → ADP + Phosphate + L-Glutamine + H+  (cytosol)
   Genes: pak:HMPREF0675_3740 or pac:PPA0664

12. GLUN (rxn30680_c), EC 3.5.1.2, 3.5.1.38, 6.3.5.4
   H2O + L-Glutamine → NH3 + L-Glutamate  (cytosol)
   Genes: pac:PPA0999 or haxi:HAALTHF_04080n or pac:PPA1000

13. Succinate-Semialdehyde Dehydrogenase (Nad(P)+) (rxn32195_c), EC 1.2.1.16, 1.2.1.79
   4-Oxobutanoate + H2O + NADP ⇌ NADPH + Succinate + 2 H+  (cytosol)
   Genes: pac:PPA0079

14. Succinate-semialdehyde dehydrogenase (rxn31894_c), EC 1.2.1.16, 1.2.1.24
   H2O + NAD + 4-Oxobutanoate ⇌ NADH + Succinate + 2 H+  (cytosol)
   Genes: pac:PPA0079

15. L-Alanine:NAD+ oxidoreductase (deaminating) (rxn00278_c), EC 1.4.1.1
   H2O + NAD + L-Alanine ⇌ NADH + NH3 + Pyruvate + H+  (cytosol)
   Genes: pac:PPA2268